Psychrobacter_sp_S23_bc19_testmultiplegenomes (TheMEMOLab/SalmonMicrobialGenomeAtlas_SMGA): Histidine metabolism
Organism: an organism or community that the file does not name
14 reactions and 18 genes.

1. ATP phosphoribosyltransferase, EC 2.4.2.17
   ATP + 5-Phospho-alpha-D-ribose 1-diphosphate → Diphosphate + 1-(5-Phosphoribosyl)-ATP  (cytosol)
   Genes: Psychrobacter_sp._S23_bc19__testmultiplegenomes.RAST.CDS.558 or Psychrobacter_sp._S23_bc19__testmultiplegenomes.RAST.CDS.110

2. phosphoribosyl-ATP pyrophosphatase, EC 3.6.1.31
   H2O + 1-(5-Phosphoribosyl)-ATP → H+ + Diphosphate + 1-(5-Phosphoribosyl)-AMP  (cytosol)
   Genes: Psychrobacter_sp._S23_bc19__testmultiplegenomes.RAST.CDS.3097

3. phosphoribosyl-AMP cyclohydrolase, EC 3.5.4.19
   H2O + 1-(5-Phosphoribosyl)-AMP → 1-(5-Phosphoribosyl)-5-[(5-phosphoribosylamino)methylideneamino]imidazole-4-carboxamide  (cytosol)
   Genes: Psychrobacter_sp._S23_bc19__testmultiplegenomes.RAST.CDS.3097

4. 1-(5-phosphoribosyl)-5-[(5-phosphoribosylamino)methylideneamino)imidazole-4-carboxamide isomerase, EC 5.3.1.16
   1-(5-Phosphoribosyl)-5-[(5-phosphoribosylamino)methylideneamino]imidazole-4-carboxamide ⇌ 5-[(5-phospho-1-deoxyribulos-1-ylamino)methylideneamino]-1-(5-phosphoribosyl)imidazole-4-carboxamide  (cytosol)
   Genes: Psychrobacter_sp._S23_bc19__testmultiplegenomes.RAST.CDS.2954

5. Imidazole-glycerol-3-phosphate synthase, EC 2.4.2.-, 4.1.3.-, 4.3.2.
   L-glutamine + 5-[(5-phospho-1-deoxyribulos-1-ylamino)methylideneamino]-1-(5-phosphoribosyl)imidazole-4-carboxamide → 5-Amino-1-(5-Phospho-D-ribosyl)imidazole-4-carboxamide + D-erythro-1-(Imidazol-4-yl)glycerol 3-phosphate + L-glutamate + H+  (cytosol)
   Genes: Psychrobacter_sp._S23_bc19__testmultiplegenomes.RAST.CDS.2932 or Psychrobacter_sp._S23_bc19__testmultiplegenomes.RAST.CDS.2998

6. imidazoleglycerol-phosphate dehydratase, EC 4.2.1.19
   D-erythro-1-(Imidazol-4-yl)glycerol 3-phosphate → H2O + 3-(Imidazol-4-yl)-2-oxopropyl phosphate  (cytosol)
   Genes: Psychrobacter_sp._S23_bc19__testmultiplegenomes.RAST.CDS.2931

7. Histidinol-phosphate aminotransferase (EC 2.6.1.9)
   2-Oxoglutarate + L-Histidinol phosphate ⇌ L-glutamate + 3-(Imidazol-4-yl)-2-oxopropyl phosphate  (cytosol)
   Genes: Psychrobacter_sp._S23_bc19__testmultiplegenomes.RAST.CDS.1117 and Psychrobacter_sp._S23_bc19__testmultiplegenomes.RAST.CDS.113

8. L-histidinol:NAD+ oxidoreductase
   L-Histidinol + NAD+ ⇌ H+ + L-Histidinal + NADH  (cytosol)
   Genes: Psychrobacter_sp._S23_bc19__testmultiplegenomes.RAST.CDS.112

9. L-histidinal:NAD+ oxidoreductase
   H2O + L-Histidinal + NAD+ → 2 H+ + L-histidine + NADH  (cytosol)
   Genes: Psychrobacter_sp._S23_bc19__testmultiplegenomes.RAST.CDS.112

10. Histidase
   L-histidine → Ammonium + Urocanate  (cytosol)
   Genes: Psychrobacter_sp._S23_bc19__testmultiplegenomes.RAST.CDS.436

11. Urocanase, EC 4.2.1.49
   H2O + Urocanate → 4-Imidazolone-5-propanoate  (cytosol)
   Genes: Psychrobacter_sp._S23_bc19__testmultiplegenomes.RAST.CDS.438

12. Imidazolonepropionase, EC 3.5.2, 3.5.2.7
   4-Imidazolone-5-propanoate + H2O → N-Formimidoyl-L-glutamate + H+  (cytosol)
   Genes: Psychrobacter_sp._S23_bc19__testmultiplegenomes.RAST.CDS.434 or Psychrobacter_sp._S23_bc19__testmultiplegenomes.RAST.CDS.433

13. formimidoylglutamase, EC 3.5.3.8
   N-Formimidoyl-L-glutamate + H2O + H+ → Formamide + L-glutamate  (cytosol)
   Genes: Psychrobacter_sp._S23_bc19__testmultiplegenomes.RAST.CDS.435

14. Imidazole Acetaldeyde Dehydrogenase, EC 1.2.1.3
   H2O + imidazole-4-acetaldehyde + NAD+ → 2 H+ + imidazol-4-ylacetate + NADH  (cytosol)
   Genes: Psychrobacter_sp._S23_bc19__testmultiplegenomes.RAST.CDS.1558 or Psychrobacter_sp._S23_bc19__testmultiplegenomes.RAST.CDS.967 or Psychrobacter_sp._S23_bc19__testmultiplegenomes.RAST.CDS.539

Genes: Psychrobacter_sp._S23_bc19__testmultiplegenomes.RAST.CDS.558, Psychrobacter_sp._S23_bc19__testmultiplegenomes.RAST.CDS.110, Psychrobacter_sp._S23_bc19__testmultiplegenomes.RAST.CDS.435, Psychrobacter_sp._S23_bc19__testmultiplegenomes.RAST.CDS.436, Psychrobacter_sp._S23_bc19__testmultiplegenomes.RAST.CDS.112, Psychrobacter_sp._S23_bc19__testmultiplegenomes.RAST.CDS.1117, Psychrobacter_sp._S23_bc19__testmultiplegenomes.RAST.CDS.113, Psychrobacter_sp._S23_bc19__testmultiplegenomes.RAST.CDS.2932, Psychrobacter_sp._S23_bc19__testmultiplegenomes.RAST.CDS.2998, Psychrobacter_sp._S23_bc19__testmultiplegenomes.RAST.CDS.2931, Psychrobacter_sp._S23_bc19__testmultiplegenomes.RAST.CDS.1558, Psychrobacter_sp._S23_bc19__testmultiplegenomes.RAST.CDS.967, Psychrobacter_sp._S23_bc19__testmultiplegenomes.RAST.CDS.539, Psychrobacter_sp._S23_bc19__testmultiplegenomes.RAST.CDS.434, Psychrobacter_sp._S23_bc19__testmultiplegenomes.RAST.CDS.433, Psychrobacter_sp._S23_bc19__testmultiplegenomes.RAST.CDS.3097, Psychrobacter_sp._S23_bc19__testmultiplegenomes.RAST.CDS.2954, Psychrobacter_sp._S23_bc19__testmultiplegenomes.RAST.CDS.438